# Cardiolipin Biosynthesis CL(14:0/i-14:0/15:0/24:0) (PW204653)

Organism: Homo sapiens
Category: Metabolic

## Description
Cardiolipin (CL) is an important component of the inner mitochondrial membrane where it constitutes about 20% of the total lipid composition. It is essential for the optimal function of numerous enzymes that are involved in mitochondrial energy metabolism (Wikipedia). Cardiolipin biosynthesis occurs mainly in the mitochondria, but there also exists an alternative synthesis route for CDP-diacylglycerol that takes place in the endoplasmic reticulum. This second route may supplement this pathway. All membrane-localized enzymes are coloured dark green in the image. First, dihydroxyacetone phosphate (or glycerone phosphate) from glycolysis is used by the cytosolic enzyme glycerol-3-phosphate dehydrogenase [NAD(+)] to synthesize sn-glycerol 3-phosphate. Second, the mitochondrial outer membrane enzyme glycerol-3-phosphate acyltransferase esterifies an acyl-group to the sn-1 position of sn-glycerol 3-phosphate to form 1-acyl-sn-glycerol 3-phosphate (lysophosphatidic acid or LPA). Third, the enzyme 1-acyl-sn-glycerol-3-phosphate acyltransferase converts LPA into phosphatidic acid (PA or 1,2-diacyl-sn-glycerol 3-phosphate) by esterifying an acyl-group to the sn-2 position of the glycerol backbone. PA is then transferred to the inner mitochondrial membrane to continue cardiolipin synthesis. Fourth, magnesium-dependent phosphatidate cytidylyltransferase catalyzes the conversion of PA into CDP-diacylglycerol. Fifth, CDP-diacylglycerol--glycerol-3-phosphate 3-phosphatidyltransferase synthesizes phosphatidylglycerophosphate (PGP). Sixth, phosphatidylglycerophosphatase and protein-tyrosine phosphatase dephosphorylates PGP to form phosphatidylglycerol (PG). Last, cardiolipin synthase catalyzes the synthesis of cardiolipin by transferring a phosphatidyl group from a second CDP-diacylglycerol to PG. It requires a divalent metal cation cofactor.

## Reactions among these elements
1. Dihydroxyacetone phosphate + NADH => Glycerol 3-phosphate + NAD; enzyme: Glycerol-3-phosphate dehydrogenase [NAD(+)], cytoplasmic (GPD1)
2. Tetradecanoyl-CoA  + Glycerol 3-phosphate => Coenzyme A + LysoPA(14:0/0:0); enzyme: Glycerol-3-phosphate acyltransferase (GPAM), glycerol-3-phosphate acyltransferase

## Proteins
Glycerol-3-phosphate dehydrogenase [NAD(+)], cytoplasmic (GPD1, P21695); 1-Acyl-sn-glycerol-3-phosphate acyltransferase epsilon (AGPAT5, Q9NUQ2); Phosphatidate cytidylyltransferase 2 (CDS2, O95674); CDP-diacylglycerol--glycerol-3-phosphate 3-phosphatidyltransferase, mitochondrial (PGS1, Q32NB8); Phosphatidylglycerophosphatase and protein-tyrosine phosphatase 1 (PTPMT1, Q8WUK0); Cardiolipin synthase (CRLS1, Q9UJA2); Glycerol-3-phosphate acyltransferase

## Genes in the diagram
GPAM

## Metabolites
CDP-DG(15:0/24:0); Coenzyme A; Cytidine monophosphate; Cytidine triphosphate; Dihydroxyacetone phosphate; Glycerol 3-phosphate; Hydrogen Ion; Isotetradecanoyl-CoA; LysoPA(14:0/0:0); NAD; NADH; PG(16:0/16:0); Phosphate; Pyrophosphate; Tetradecanoyl-CoA ; Water

## References
PMID 16678169, PMID 21173190, PMID 22409430, PMID 18238778, PMID 16460752